Sulfur relay system - Bifidobacterium breve NCFB 2258
KEGG pathway bbrn04122
Organism: Bifidobacterium breve NCFB 2258 (Prokaryotes > Bacteria > Actinomycetota > Bifidobacterium)
Projected from a reference pathway through KEGG orthologs, so not all of it need apply to this organism.
Class: Genetic Information Processing > Folding, sorting and degradation

Genes
B2258_1191: Cysteine desulfurase [K04487; EC 2.8.1.7]
B2258_0661: ThiS protein [K03154]
